AGORA2 Escherichia coli DEC10F: Tetrahydrobiopterin metabolism
Organism: Escherichia coli DEC10F
3 reactions and 2 genes.

1. 6, 7-Dihydropteridine Reductase, EC 1.5.1.34
   6,7-dihydrobiopterin + proton + Nicotinamide adenine dinucleotide - reduced -> Nicotinamide adenine dinucleotide + 5,6,7,8-tetrahydrobiopterin  (cytosol)
   Genes: BD14_RS21540
   MetaNetX MNXR97436

2. GTP Cyclohydrolase I, EC 3.5.4.16
   GTP + Water -> 7,8-dihydroneopterin 3-triphosphate(4-) + Formate + proton  (cytosol)
   Genes: 868185.3.3279_1.peg
   Rhea 17476; KEGG R00424; MetaNetX MNXR100453

3. NADPH:6, 7-Dihydropteridine Oxidoreductase Ec:1.5.1.34
   6,7-dihydrobiopterin + proton + Nicotinamide adenine dinucleotide phosphate - reduced -> Nicotinamide adenine dinucleotide phosphate + 5,6,7,8-tetrahydrobiopterin  (cytosol)
   Genes: BD14_RS21540
   MetaNetX MNXR105334